Organism: Escherichia coli
Category: Metabolic

Description:
Phospholipids are membrane components in E. coli. The major phospholipids of E. coli are phosphatidylethanolamine, phosphatidylglycerol and cardiolipin. All phospholipids contain sn-glycerol-3-phosphate esterified with fatty acids at the sn-1 and sn-2 positions. The reaction starts from a glycerone phosphate (dihydroxyacetone phosphate) produced in glycolysis. The glycerone phosphate is transformed to a sn-glycerol 3-phosphate (glycerol 3 phosphate) by NADPH driven glycerol-3-phosphate dehydrogenase. Sn-glycerol 3-phosphate is transformed to a 1-acyl-sn-glycerol 3-phosphate(1-oleyl-2-lyso-phosphatidate , 1-palmitoylglycerol 3-phosphate , 1-stearoyl-sn-glycerol 3-phosphate). This can be achieve by a sn-glycerol-3-phosphate 1-0-acyltransferase that interacts either with a long-chain acyl-CoA or with an acyl-[acp]. The 1-acyl-sn-glycerol 3-phosphate is transformed into a 1,2-diacyl-sn-glycerol 3-phosphate through a 1-acylglycerol-3-phosphate O-acyltransferase. This compound is then converted into a CPD-diacylglycerol through a CTP (phosphatidate cytididyltransferase. CPD-diacylglycerol can be transformed either to a L-1-phosphatidylserine or a L-1-phosphatidylglycerol-phosphate through a phosphatidylserine synthase or a phosphatidylglycerophosphate synthase respectively. The L-1-phosphatidylserine transforms into L-1-phosphatidylethanolamine through a phosphatidylserine decarboxylase, o the other hand L-1-phosphatidylglycerol-phosphate gets transformed into a L-1-phosphatidyl-glycerol through a phosphatidylglycerophosphatase. These 2 products combines produce a cardiolipin and a ethanolamine. The L-1 phosphatidyl-glycerol can also interact with cardiolipin synthase resulting in a glycerol and a cardiolipin.

References:
PMID 26443744

Pathway: Phospholipid Biosynthesis CL(10:0/16:1(11Z)/18:1(9Z)/24:1(9Z)) (PW756981)